Degradation of aromatic compounds - Bacillus paramobilis
KEGG pathway bpam01220
Organism: Bacillus paramobilis (Prokaryotes > Bacteria > Bacilli > Bacillus)
Projected from a reference pathway through KEGG orthologs, so not all of it need apply to this organism.
Only part of this genome's gene assignments is listed here.
Class: Pathway map

[Reactions]
* Acetaldehyde => Acetyl-CoA. Acetaldehyde + CoA + NAD+ <=> Acetyl-CoA + NADH + H+ (R00228, EC 1.2.1.10). Catalysed by acetaldehyde dehydrogenase / alcohol dehydrogenase: adhE (AABL52_05605).
* 1-Hydroxymethylnaphthalene => 1-Naphthaldehyde. 1-Hydroxymethylnaphthalene + NAD+ <=> 1-Naphthaldehyde + NADH + H+ (R06917, EC 1.1.1.1). Catalysed by acetaldehyde dehydrogenase / alcohol dehydrogenase: adhE.
* (2-Naphthyl)methanol => 2-Naphthaldehyde. (2-Naphthyl)methanol + NAD+ <=> 2-Naphthaldehyde + NADH + H+ (R06927, EC 1.1.1.1). Catalysed by acetaldehyde dehydrogenase / alcohol dehydrogenase: adhE.
